Chondroitin sulfate degradation in Bacteroides ovatus CL03T12C18
Subsystem of AGORA2 Bacteroides ovatus CL03T12C18, a genome-scale metabolic model of Bacteroides ovatus CL03T12C18, version 2.01. It holds 7 reactions.

reaction | equation | compartment | EC | gene rule | PMID
Chondroitin sulfate lyase ABC, CS_A, periplasmatic | chondroitin sulfate A (GalNAc4S-GlcA) proteoglycan + 2 Water -> 2 Dimer GalNAc4S-GlcA + Not degradable product CSABCPASE_A/B, Gal4S-Gal-Xyl-L-Ser-protein | periplasm | - | - | -
chondro-4-sulfatase, periplasmatic | Dimer GalNAc4S-GlcA + Water -> Dimer GalNAc-GlcA + proton + sulfate | periplasm | - | - | -
beta-glucuronidase/ chondroitinase, periplasmatic | Dimer GalNAc-GlcA + Water -> N-acetyl-D-galactosamine + D-glucuronate | periplasm | - | - | -
Chondroitin sulfate lyase ABC, CS_B, periplasmatic | chondroitin sulfate B / dermatan sulfate (IdoA2S-GalNAc4S) proteoglycan + 2 Water -> Dimer GalNAc4S-GlcA + Not degradable product CSABCPASE_A/B, Gal4S-Gal-Xyl-L-Ser-protein + Dimer GalNAc4S-IdoA2S | periplasm | - | - | -
chondro-4-sulfatase, periplasmatic | Dimer GalNAc4S-IdoA2S + Water -> Dimer GalNAc-IdoA2S + proton + sulfate | periplasm | - | - | -
Chondroitin sulfate lyase ABC, CS_C, periplasmatic | chondroitin sulfate C (GalNAc6S-GlcA) proteoglycan + 2 Water -> 2 Dimer GalNAc6S-GlcA + Not degradable product CSABCPASE_C, Gal6S-Gal-Xyl-L-Ser-protein | periplasm | - | - | -
chondro-6-sulfatase, periplasmatic | Dimer GalNAc6S-GlcA + Water -> Dimer GalNAc-GlcA + proton + sulfate | periplasm | - | - | -